3D05 (sirno/niche_expansion_data): Murein Recycling
Organism: an organism or community that the file does not name
27 reactions and 17 genes.
The model file names no subsystems; reactions are grouped by the subsystem or pathway that their identifiers have in BiGG, VMH, KEGG or MetaCyc, so a group may be only a fragment of its pathway.

- L-alanine-D-glutamate <=> L-alanine-L-glutamate in the cytosol. L-alanyl-gamma-glutamate epimerase (EC 5.1.1.20), no gene assigned.
- L-alanine-L-glutamate + H2O => L-Alanine + L-Glutamate in the cytosol. L-alanyl-gamma-L-glutamate peptidase (EC 3.4.13.18), no gene assigned.
- H2O + Three disacharide linked murein units (tetrapeptide crosslinked tetrapeptide (A2pm->D-ala) & tetrapeptide corsslinked tetrapeptide (A2pm->D-ala)) (middle of chain) => Three disacharide linked murein units (tetrapeptide crosslinked tetrapeptide (A2pm->D-ala), one uncrosslinked tetrapaptide) (middle of chain) in the periplasm. Murein D,D-endopeptidase (murein4px4px4p) (periplasm), no gene assigned.
- Three disacharide linked murein units (tetrapeptide crosslinked tetrapeptide (A2pm->D-ala), one uncrosslinked tetrapaptide) (middle of chain) => N-Acetyl-D-glucosamine(anhydrous)N-Acetylmuramyl-tetrapeptide + Two disacharide linked murein units, tetrapeptide corsslinked tetrapeptide (A2pm->D-ala) (middle of chain) in the periplasm. Murein lytic transglycosylase (murein4px4p4p) (periplasm), encoded by SEED_fig_53246_47_peg_2425 or SEED_fig_53246_47_peg_2436 or SEED_fig_53246_47_peg_2795 or SEED_fig_53246_47_peg_3229.
- N-Acetyl-D-glucosamine(anhydrous)N-Acetylmuramyl-tetrapeptide + H2O => L-alanine-D-glutamate-meso-2,6-diaminoheptanedioate-D-alanine + N-Acetyl-D-glucosamine(anhydrous)N-Acetylmuramic acid in the periplasm. N-Acetyl-D-glucosamine(anhydrous)N-Acetylmuramyl-tetrapeptide amidase (periplasm), encoded by SEED_fig_53246_47_peg_175.
- N-Acetyl-D-glucosamine(anhydrous)N-Acetylmuramic acid [periplasm] + H+ [periplasm] => N-Acetyl-D-glucosamine(anhydrous)N-Acetylmuramic acid [cytosol] + H+ [cytosol]. GlcNAc-anhMurNAc transport in via proton symport (periplasm), encoded by SEED_fig_53246_47_peg_1700.
- N-Acetyl-D-glucosamine(anhydrous)N-Acetylmuramic acid + H2O => N-Acetyl-D-glucosamine + 1,6-anhydrous-N-Acetylmuramate in the cytosol. N-Acetyl-D-glucosamine(anhydrous)N-Acetylmuramyl beta -1,4-N-acetylglucosaminidase, encoded by SEED_fig_53246_47_peg_3129.
- N-Acetyl-D-glucosamine + ATP => N-Acetyl-D-glucosamine 6-phosphate + ADP + H+ in the cytosol. N-acetylglucosamine kinase (EC 2.7.1.59), encoded by SEED_fig_53246_47_peg_1479.
- 1,6-anhydrous-N-Acetylmuramate + ATP + H2O => N-acetylmuramate 6-phosphate + ADP + H+ in the cytosol. 1,6-anhydrous-N-Acetylmuramate kinase, encoded by SEED_fig_53246_47_peg_3036.
- N-Acetyl-D-glucosamine(anhydrous)N-Acetylmuramyl-tetrapeptide [periplasm] + H+ [periplasm] => N-Acetyl-D-glucosamine(anhydrous)N-Acetylmuramyl-tetrapeptide [cytosol] + H+ [cytosol]. GlcNAc-anhMurNAc tetrapeptide transport in via proton symport (periplasm), encoded by SEED_fig_53246_47_peg_1700.
- N-Acetyl-D-glucosamine(anhydrous)N-Acetylmuramyl-tetrapeptide + H2O => L-alanine-D-glutamate-meso-2,6-diaminoheptanedioate-D-alanine + N-Acetyl-D-glucosamine(anhydrous)N-Acetylmuramic acid in the cytosol. N-Acetyl-D-glucosamine(anhydrous)N-Acetylmuramyl-tetrapeptide amidase, encoded by SEED_fig_53246_47_peg_3540.
- L-alanine-D-glutamate-meso-2,6-diaminoheptanedioate-D-alanine + ATP + UDP-N-acetylmuramate => ADP + H+ + Phosphate + UDP-N-acetylmuramoyl-L-alanyl-D-gamma-glutamyl-meso-2,6-diaminopimelate-D-alanine in the cytosol. UDP-N-acetylmuramate:L-alanyl-gamma-D-glutamyl-meso-diaminopimelate-D-alanine ligase, encoded by SEED_fig_53246_47_peg_1882.
- H2O + UDP-N-acetylmuramoyl-L-alanyl-D-gamma-glutamyl-meso-2,6-diaminopimelate-D-alanine => D-Alanine + UDP-N-acetylmuramoyl-L-alanyl-D-gamma-glutamyl-meso-2,6-diaminopimelate in the cytosol. UDP-N-acetylmuramoyl-L-alanyl-D-gamma-glutamyl-meso-2,6-diaminopimelate-D-alanine L,D-carboxypeptidase, no gene assigned.
- N-Acetyl-D-glucosamine(anhydrous)N-Acetylmuramyl-tetrapeptide + H2O => N-Acetyl-D-glucosamine + 1,6-anhydrous-N-Acetylmuramyl-tetrapeptide in the cytosol. N-Acetyl-D-glucosamine(anhydrous)N-Acetylmuramyl-tetrapeptide beta -1,4-N-acetylglucosaminidase, encoded by SEED_fig_53246_47_peg_3129.
- 1,6-anhydrous-N-Acetylmuramyl-tetrapeptide + H2O => L-alanine-D-glutamate-meso-2,6-diaminoheptanedioate-D-alanine + 1,6-anhydrous-N-Acetylmuramate in the cytosol. Anhydrous-N-Acetylmuramyl-tetrapeptide amidase, encoded by SEED_fig_53246_47_peg_3540.
- H2O + Two disacharide linked murein units, tetrapeptide corsslinked tetrapeptide (A2pm->D-ala) (middle of chain) => Two linked disacharide tetrapeptide murein units (uncrosslinked, middle of chain) in the periplasm. Murein D,D-endopeptidase (murein4px4p) (periplasm), no gene assigned.
- Two linked disacharide tetrapeptide murein units (uncrosslinked, middle of chain) => 2 N-Acetyl-D-glucosamine(anhydrous)N-Acetylmuramyl-tetrapeptide in the periplasm. Murein lytic transglycosylase (murein4p4p) (periplasm), encoded by SEED_fig_53246_47_peg_2425 or SEED_fig_53246_47_peg_2436 or SEED_fig_53246_47_peg_2795 or SEED_fig_53246_47_peg_3229.
- H2O + Two disacharide linked murein units, tripeptide crosslinked tripeptide (A2pm->A2pm) (middle of chain) => Two linked disacharide tripeptide murein units (uncrosslinked, middle of chain) in the periplasm. Murein L,D-endopeptidase (murein3px3p) (periplasm), encoded by SEED_fig_53246_47_peg_1747 or SEED_fig_53246_47_peg_2160 or SEED_fig_53246_47_peg_3437 or SEED_fig_53246_47_peg_3559 or SEED_fig_53246_47_peg_4012 or SEED_fig_53246_47_peg_741.
- Two linked disacharide tripeptide murein units (uncrosslinked, middle of chain) => 2 N-Acetyl-D-glucosamine(anhydrous)N-Acetylmuramyl-tripeptide in the periplasm. Murein lytic transglycosylase (murein3p3p) (periplasm), encoded by SEED_fig_53246_47_peg_2425 or SEED_fig_53246_47_peg_2436 or SEED_fig_53246_47_peg_2795 or SEED_fig_53246_47_peg_3229.
- N-Acetyl-D-glucosamine(anhydrous)N-Acetylmuramyl-tripeptide + H2O => L-alanine-D-glutamate-meso-2,6-diaminoheptanedioate + N-Acetyl-D-glucosamine(anhydrous)N-Acetylmuramic acid in the periplasm. N-Acetyl-D-glucosamine(anhydrous)N-Acetylmuramyl-tripeptide amidase (periplasm), encoded by SEED_fig_53246_47_peg_175.
- N-Acetyl-D-glucosamine(anhydrous)N-Acetylmuramyl-tripeptide [periplasm] + H+ [periplasm] => N-Acetyl-D-glucosamine(anhydrous)N-Acetylmuramyl-tripeptide [cytosol] + H+ [cytosol]. GlcNAc-anhMurNAc tripeptide transport in via proton symport (periplasm), encoded by SEED_fig_53246_47_peg_1700.
- N-Acetyl-D-glucosamine(anhydrous)N-Acetylmuramyl-tripeptide + H2O => L-alanine-D-glutamate-meso-2,6-diaminoheptanedioate + N-Acetyl-D-glucosamine(anhydrous)N-Acetylmuramic acid in the cytosol. N-Acetyl-D-glucosamine(anhydrous)N-Acetylmuramyl-tripeptide amidase, encoded by SEED_fig_53246_47_peg_3540.
- L-alanine-D-glutamate-meso-2,6-diaminoheptanedioate + ATP + UDP-N-acetylmuramate => ADP + H+ + Phosphate + UDP-N-acetylmuramoyl-L-alanyl-D-gamma-glutamyl-meso-2,6-diaminopimelate in the cytosol. UDP-N-acetylmuramate:L-alanyl-gamma-D-glutamyl-meso-diaminopimelate ligase, encoded by SEED_fig_53246_47_peg_1882.
- N-Acetyl-D-glucosamine(anhydrous)N-Acetylmuramyl-tripeptide + H2O => N-Acetyl-D-glucosamine + 1,6-anhydrous-N-Acetylmuramyl-tripeptide in the cytosol. N-Acetyl-D-glucosamine(anhydrous)N-Acetylmuramyl-tripeptide beta -1,4-N-acetylglucosaminidase, encoded by SEED_fig_53246_47_peg_3129.
- 1,6-anhydrous-N-Acetylmuramyl-tripeptide + H2O => L-alanine-D-glutamate-meso-2,6-diaminoheptanedioate + 1,6-anhydrous-N-Acetylmuramate in the cytosol. Anhydrous-N-Acetylmuramyl-tripeptide amidase, encoded by SEED_fig_53246_47_peg_3540.
- H2O + Two disacharide linked murein units, pentapeptide corsslinked tripeptide (A2pm->A2pm) (middle of chain) => Two linked disacharide pentapeptide and tripeptide murein units (uncrosslinked, middle of chain) in the periplasm. Murein L,D-endopeptidase (murein5px3p) (periplasm), encoded by SEED_fig_53246_47_peg_1747 or SEED_fig_53246_47_peg_2160 or SEED_fig_53246_47_peg_3437 or SEED_fig_53246_47_peg_3559 or SEED_fig_53246_47_peg_4012 or SEED_fig_53246_47_peg_741.
- Two linked disacharide tetrapeptide and tripeptide murein units (uncrosslinked, middle of chain) => N-Acetyl-D-glucosamine(anhydrous)N-Acetylmuramyl-tripeptide + N-Acetyl-D-glucosamine(anhydrous)N-Acetylmuramyl-tetrapeptide in the periplasm. Murein lytic transglycosylase (murein4p3p) (periplasm), encoded by SEED_fig_53246_47_peg_2425 or SEED_fig_53246_47_peg_2436 or SEED_fig_53246_47_peg_2795 or SEED_fig_53246_47_peg_3229.